411489.0 (lanl/friendlyNets): beta-Alanine metabolism
Organism: Clostridium sp. L2-50
3 reactions and 3 genes.
The model file names no subsystems; reactions are grouped by the subsystem or pathway that their identifiers have in BiGG, VMH, KEGG or MetaCyc, so a group may be only a fragment of its pathway.

1. L-aspartate 1-carboxy-lyase (beta-alanine-forming) (rxn00346_c0), EC 4.1.1.11, 4.1.1.15
   L-Aspartate + H+ => beta-Alanine + CO2  (cytosol)
   Genes: EDO57837.1

2. 3-aminopropanal:NAD+ oxidoreductase (rxn00653_c0), EC 1.2.1.-, 1.2.1.19, 1.2.1.3
   NADH + 2 H+ + beta-Alanine <=> 3-Aminopropanal + H2O + NAD  (cytosol)
   Genes: EDO56631.1

3. (R)-Pantoate:beta-alanine ligase (AMP-forming) (rxn01791_c0), EC 6.3.2.1
   ATP + beta-Alanine + Pantoate => PPi + AMP + 2 H+ + PAN  (cytosol)
   Genes: EDO56388.1